Valine, leucine and isoleucine biosynthesis in Desulfobacca acetoxidans (strain ATCC 700848 / DSM 11109 / ASRB2)
Subsystem of Path2Models BMID000000140546, a genome-scale metabolic model of Desulfobacca acetoxidans (strain ATCC 700848 / DSM 11109 / ASRB2). It holds 25 reactions and 23 genes.
The model assigns no subsystems; reactions are grouped by the KEGG pathway of their KEGG reaction, so a group may be only a fragment of its pathway. Arrows are two-way because the pipeline did not curate directions.

- H2O + citraconate(2-) ⇌ D-erythro-3-methylmalate(2-) in the intracellular. R03898 (EC 4.2.1.35), encoded by Desac_2525 or Desac_2921.
- NADH(2-) + CO(2) + 2-oxobutanoate ⇌ D-erythro-3-methylmalate(2-) + NAD(+) in the intracellular. (2R,3S)-3-methylmalate:NAD+ oxidoreductase (EC 1.1.1.85, 1.1.1.n5), encoded by Desac_2922.
- H(+) + NADH(2-) + (2S)-2-isopropyl-3-oxosuccinate(2-) ⇌ NAD(+) + (2R,3S)-3-isopropylmalate(2-) in the intracellular. 3-Isopropylmalate:NAD+ oxidoreductase (EC 1.1.1.85), encoded by Desac_2922 or MetaCyc_GHK9_2976_MONOMER.
- (2R,3S)-3-isopropylmalate(2-) ⇌ 2-isopropylmaleate(2-) + H2O in the intracellular. 3-Isopropylmalate hydro-lyase (EC 4.2.1.33), encoded by Desac_2525 or Desac_2921 or MetaCyc_GHK9_2567_MONOMER.
- (2S)-2-isopropylmalate(2-) ⇌ 2-isopropylmaleate(2-) + H2O in the intracellular. 2-Isopropylmalate hydro-lyase (EC 4.2.1.33), encoded by Desac_2525 or Desac_2921 or MetaCyc_GHK9_2567_MONOMER.
- H(+) + NADH(2-) + NH4(+) + 4-methyl-2-oxopentanoate ⇌ L-leucine zwitterion + H2O + NAD(+) in the intracellular. L-leucine:NAD+ oxidoreductase (deaminating) (EC 1.4.1.9), encoded by Desac_0224 or Desac_2329.
- 4-methyl-2-oxopentanoate + L-glutamate ⇌ L-leucine zwitterion + 2-oxoglutarate in the intracellular. L-Leucine:2-oxoglutarate aminotransferase (EC 2.6.1.42, 2.6.1.6, 2.6.1.67), encoded by Desac_0224 or Desac_2329 or MetaCyc_GHK9_226_MONOMER.
- 3-methyl-2-oxobutanoate + L-glutamate ⇌ L-valine zwitterion + 2-oxoglutarate in the intracellular. L-Valine:2-oxoglutarate aminotransferase (EC 2.6.1.42, 2.6.1.6), encoded by Desac_0224 or Desac_2329 or MetaCyc_GHK9_226_MONOMER.
- 2-oxoglutarate + L-isoleucine zwitterion ⇌ (S)-3-methyl-2-oxovalerate + L-glutamate in the intracellular. L-Isoleucine:2-oxoglutarate aminotransferase (EC 2.6.1.42, 2.6.1.67), encoded by Desac_0224 or Desac_2329 or MetaCyc_GHK9_226_MONOMER.
- H2O + (S)-3-methyl-2-oxovalerate ⇌ (2R,3R)-2,3-dihydroxy-3-methylpentanoate in the intracellular. (R)-2,3-Dihydroxy-3-methylpentanoate hydro-lyase (EC 4.2.1.9), encoded by Desac_0484 or MetaCyc_GHK9_491_MONOMER.
- H(+) + (R)-3-hydroxy-3-methyl-2-oxopentanoate + NADPH ⇌ (2R,3R)-2,3-dihydroxy-3-methylpentanoate + NADP(+) in the intracellular. (R)-2,3-Dihydroxy-3-methylpentanoate:NADP+ oxidoreductase (isomerizing) (EC 1.1.1.86), encoded by Desac_2529.
- H(+) + 3-hydroxy-3-methyl-2-oxobutanoate + NADPH ⇌ NADP(+) + 2,3-dihydroxy-3-methylbutanoate in the intracellular. (R)-2,3-Dihydroxy-3-methylbutanoate:NADP+ oxidoreductase (isomerizing) (EC 1.1.1.86), encoded by Desac_2529.
- 2,3-dihydroxy-3-methylbutanoate ⇌ H2O + 3-methyl-2-oxobutanoate in the intracellular. 2,3-Dihydroxy-3-methylbutanoate hydro-lyase (EC 4.2.1.9), encoded by Desac_0484 or MetaCyc_GHK9_491_MONOMER.
- H2O + acetyl-CoA(4-) + 3-methyl-2-oxobutanoate ⇌ H(+) + CoA + (2S)-2-isopropylmalate(2-) in the intracellular. acetyl-CoA:3-methyl-2-oxobutanoate C-acetyltransferase (thioester-hydrolysing, carboxymethyl-forming) (EC 2.3.3.13, 4.1.3.12), encoded by Desac_2332 or Desac_2526 or MetaCyc_GHK9_2568_MONOMER.
- 3-methyl-2-oxobutanoate + L-alanine zwitterion ⇌ L-valine zwitterion + pyruvate in the intracellular. L-Valine:pyruvate aminotransferase (EC 2.6.1.66), encoded by Desac_0224 or Desac_2329 or MetaCyc_GHK9_770_MONOMER.
- H(+) + 2-oxobutanoate + pyruvate ⇌ (S)-2-hydroxy-2-ethyl-3-oxobutanoate + CO(2) in the intracellular. pyruvate:2-oxobutanoate acetaldehydetransferase (decarboxylating) (EC 2.2.1.6, 4.1.3.18), encoded by Desac_2531 or Desac_2532 or MetaCyc_GHK9_2573_MONOMER or MetaCyc_GHK9_2574_MONOMER.
- (S)-2-hydroxy-2-ethyl-3-oxobutanoate ⇌ (R)-3-hydroxy-3-methyl-2-oxopentanoate in the intracellular. (S)-2-Aceto-2-hydroxybutanoate:NADP+ oxidoreductase (isomerizing) (EC 1.1.1.86, 5.4.99.3), encoded by Desac_2529.
- H(+) + 2 pyruvate ⇌ CO(2) + 2-acetyllactate in the intracellular. pyruvate:pyruvate acetaldehydetransferase (decarboxylating) (EC 2.2.1.6, 4.1.3.18), encoded by Desac_2531 or Desac_2532 or MetaCyc_GHK9_2573_MONOMER or MetaCyc_GHK9_2574_MONOMER.
- 3-hydroxy-3-methyl-2-oxobutanoate ⇌ 2-acetyllactate in the intracellular. 2-Acetolactate methylmutase (EC 1.1.1.86, 5.4.99.3), encoded by Desac_2529.
- H(+) + (2S)-2-isopropyl-3-oxosuccinate(2-) ⇌ CO(2) + 4-methyl-2-oxopentanoate in the intracellular. R01652 (EC 1.1.1.85), encoded by Desac_2922.
- H2O + acetyl-CoA(4-) + pyruvate ⇌ H(+) + CoA + D-citramalate(2-) in the intracellular. R07399 (EC 2.3.1.182), encoded by MetaCyc_GHK9_2373_MONOMER.
- H2O + citraconate(2-) ⇌ D-citramalate(2-) in the intracellular. (R)-2-Methylmalate hydro-lyase (EC 4.2.1.35), encoded by Desac_2525 or Desac_2921 or MetaCyc_GHK9_2975_MONOMER.
- H(+) + NADH(2-) + NH4(+) + 3-methyl-2-oxobutanoate ⇌ L-valine zwitterion + H2O + NAD(+) in the intracellular. L-Valine:NAD+ oxidoreductase(deaminating) (EC 1.4.1.23, 1.4.1.9), encoded by Desac_0224 or Desac_2329.
- H2O + L-isoleucine zwitterion + NAD(+) ⇌ H(+) + NADH(2-) + NH4(+) + (S)-3-methyl-2-oxovalerate in the intracellular. L-Isoleucine:NAD+ oxidoreductase(deaminating) (EC 1.4.1.9), encoded by Desac_0224 or Desac_2329.
- NH4(+) + 2-oxobutanoate ⇌ L-threonine zwitterion in the intracellular. L-threonine ammonia-lyase (2-oxobutanoate-forming) (EC 4.3.1.19), encoded by Desac_0938 or MetaCyc_GHK9_953_MONOMER.